# Metabolic pathways - Acidovorax carolinensis NA3 (part 6 of 8)
KEGG pathway acin01100
Organism: Acidovorax carolinensis NA3 (Prokaryotes > Bacteria > Betaproteobacteria > Acidovorax)
Genes are placed on KEGG's reference pathway by orthology. The organism may not use every step.

[Further reactions]
- 2-Hydroxy-5-carboxymethylmuconate semialdehyde <=> 5-Carboxymethyl-2-hydroxymuconate. 2-Hydroxy-5-carboxymethylmuconate semialdehyde + NAD+ + H2O <=> 5-Carboxymethyl-2-hydroxymuconate + NADH + H+ (R04418, EC 1.1.1.312). Catalysed by 2-hydroxy-4-carboxymuconate semialdehyde hemiacetal dehydrogenase: CBP34_05090.
- 5-Carboxymethyl-2-hydroxymuconate <=> 5-Carboxy-2-oxohept-3-enedioate (R04379, EC 5.3.3.10). Catalysed by 5-carboxymethyl-2-hydroxymuconate isomerase: CBP34_04155.
- Acetoacetate <=> (R)-3-Hydroxybutanoate. (R)-3-Hydroxybutanoate + NAD+ <=> Acetoacetate + NADH + H+ (R01361, EC 1.1.1.30). Catalysed by 3-hydroxybutyrate dehydrogenase: CBP34_07835.
- 1-Dephospho-KDO2-lipid A <=> 1-PEtN-KDO2-lipid A. Phosphatidylethanolamine + 1-Dephospho-KDO2-lipid A <=> Diacylglycerol + 1-PEtN-KDO2-lipid A (R12202, EC 2.7.8.43). Catalysed by lipid A ethanolaminephosphotransferase: CBP34_06045.
- L-Serine <=> Pyruvate. L-Serine <=> Pyruvate + Ammonia (R00220, EC 4.3.1.19). Catalysed by threonine dehydratase: CBP34_00485, CBP34_03095, CBP34_15030, CBP34_16990.
- 3-Aminopropanal <=> beta-Alanine. 3-Aminopropanal + NAD+ + H2O <=> beta-Alanine + NADH + H+ (R00904, EC 1.2.1.3). Catalysed by aldehyde dehydrogenase (NAD+): CBP34_12520.
- 8-Amino-7-(carboxyamino)nonanoate <=> Dethiobiotin. 8-Amino-7-(carboxyamino)nonanoate + ATP <=> Dethiobiotin + ADP + Orthophosphate (R12934, EC 6.3.3.3). Catalysed by dethiobiotin synthetase: CBP34_13415.
- CDP-4-dehydro-6-deoxy-D-glucose <=> CDP-4-dehydro-3,6-dideoxy-D-glucose. CDP-4-dehydro-3,6-dideoxy-D-glucose + NAD+ + H2O <=> CDP-4-dehydro-6-deoxy-D-glucose + NADH + H+ (R03391, EC 1.17.1.1). Catalysed by CDP-4-dehydro-6-deoxyglucose reductase, E3: CBP34_04890.
- CDP-4-dehydro-6-deoxy-D-glucose <=> CDP-4-dehydro-3,6-dideoxy-D-glucose. CDP-4-dehydro-3,6-dideoxy-D-glucose + NADP+ + H2O <=> CDP-4-dehydro-6-deoxy-D-glucose + NADPH + H+ (R03392, EC 1.17.1.1). Catalysed by CDP-4-dehydro-6-deoxyglucose reductase, E3: CBP34_04890.
- L-Histidine <=> Hercynine. L-Histidine + 3 S-Adenosyl-L-methionine + H+ <=> Hercynine + 3 S-Adenosyl-L-homocysteine (R01169, EC 2.1.1.44). Catalysed by L-histidine Nalpha-methyltransferase: CBP34_10860.
- 1D-myo-Inositol 3-phosphate <=> myo-Inositol. 1D-myo-Inositol 3-phosphate + H2O <=> myo-Inositol + Orthophosphate (R01187, EC 3.1.3.25). Catalysed by myo-inositol-1(or 4)-monophosphatase: CBP34_05750.
- N4-Acetylaminobutanal <=> 4-Acetamidobutanoate. N4-Acetylaminobutanal + NAD+ + H2O <=> 4-Acetamidobutanoate + NADH + H+ (R05050, EC 1.2.1.3). Catalysed by aldehyde dehydrogenase (NAD+): CBP34_12520.
- Sulfate <=> Adenylyl sulfate. ATP + Sulfate <=> Diphosphate + Adenylyl sulfate (R00529, EC 2.7.7.4). Catalysed by sulfate adenylyltransferase subunit 1: CBP34_08585; sulfate adenylyltransferase subunit 2: CBP34_08590.
- 3'-Phosphoadenylyl sulfate <=> Sulfite. Thioredoxin + 3'-Phosphoadenylyl sulfate <=> Thioredoxin disulfide + Sulfite + Adenosine 3',5'-bisphosphate (R02021, EC 1.8.4.8). Catalysed by phosphoadenosine phosphosulfate reductase: CBP34_08595.
- (R)-2-Methylmalate <=> 2-Methylmaleate. (R)-2-Methylmalate <=> 2-Methylmaleate + H2O (R03896, EC 4.2.1.35). Catalysed by 3-isopropylmalate/(R)-2-methylmalate dehydratase small subunit: CBP34_14210.
- 2-Methylmaleate <=> D-erythro-3-Methylmalate. 2-Methylmaleate + H2O <=> D-erythro-3-Methylmalate (R03898, EC 4.2.1.35). Catalysed by 3-isopropylmalate/(R)-2-methylmalate dehydratase small subunit: CBP34_14210.
- D-erythro-3-Methylmalate <=> 2-Oxobutanoate. 2-Oxobutanoate + CO2 + NADH + H+ <=> D-erythro-3-Methylmalate + NAD+ (R00994, EC 1.1.1.85). Catalysed by 3-isopropylmalate dehydrogenase: CBP34_14215.
- UDP-alpha-D-galactose <=> UDP-glucose. UDP-glucose <=> UDP-alpha-D-galactose (R00291, EC 5.1.3.2). Catalysed by UDP-glucose 4-epimerase: CBP34_16000.
- 1-Acyl-sn-glycerol 3-phosphate <=> Phosphatidate. Phosphatidate + CoA <=> 1-Acyl-sn-glycerol 3-phosphate + Acyl-CoA (R02241, EC 2.3.1.51). Catalysed by 1-acyl-sn-glycerol-3-phosphate acyltransferase: CBP34_02495, CBP34_03730.
- 2,5-Dioxopentanoate <=> 2-Oxoglutarate. 2,5-Dioxopentanoate + NADP+ + H2O <=> 2-Oxoglutarate + NADPH + H+ (R00264, EC 1.2.1.3). Catalysed by aldehyde dehydrogenase (NAD+): CBP34_12520.
- (S)-1-Pyrroline-5-carboxylate <=> L-Proline. L-Proline + NAD+ <=> (S)-1-Pyrroline-5-carboxylate + NADH + H+ (R01248, EC 1.5.1.2). Catalysed by pyrroline-5-carboxylate reductase: CBP34_17585.
- 3-(Methylthio)propanoyl-CoA <=> 3-(Methylthio)acryloyl-CoA. 3-(Methylthio)propanoyl-CoA + Acceptor <=> 3-(Methylthio)acryloyl-CoA + Reduced acceptor (R11130, EC 1.3.99.41). Catalysed by 3-(methylsulfanyl)propanoyl-CoA dehydrogenase: CBP34_02685, CBP34_06010.
- Succinate semialdehyde <=> Succinate. Succinate semialdehyde + NAD+ + H2O <=> Succinate + NADH + H+ (R00713, EC 1.2.1.16). Catalysed by succinate-semialdehyde dehydrogenase / glutarate-semialdehyde dehydrogenase: gabD.
- Succinate semialdehyde <=> Succinate. Succinate semialdehyde + NADP+ + H2O <=> Succinate + NADPH + H+ (R00714, EC 1.2.1.16, 1.2.1.79). Catalysed by succinate-semialdehyde dehydrogenase / glutarate-semialdehyde dehydrogenase: gabD.
- Prephenate <=> L-Arogenate. Oxaloacetate + L-Arogenate <=> L-Aspartate + Prephenate (R01731, EC 2.6.1.57). Catalysed by aromatic-amino-acid transaminase: CBP34_09955.
- Toluene <=> Benzyl alcohol. Benzyl alcohol + 2 Oxidized ferredoxin + H2O <=> Toluene + Oxygen + 2 Reduced ferredoxin + 2 H+ (R02550, EC 1.14.15.26, 1.14.13.-). Catalysed by toluene monooxygenase electron transfer component: CBP34_05140.
- Siroheme <=> 12,18-Didecarboxysiroheme. Siroheme <=> 12,18-Didecarboxysiroheme + 2 CO2 (R12000, EC 4.1.1.111). Catalysed by siroheme decarboxylase: CBP34_02305, CBP34_02310.
- L-Arogenate <=> L-Phenylalanine. L-Arogenate <=> L-Phenylalanine + H2O + CO2 (R00691, EC 4.2.1.51). Catalysed by chorismate mutase / prephenate dehydratase: CBP34_08190.
- Betaine aldehyde <=> Betaine. Betaine aldehyde + NAD+ + H2O <=> Betaine + NADH + 2 H+ (R02565, EC 1.2.1.8). Catalysed by betaine-aldehyde dehydrogenase: CBP34_05185.
- Betaine aldehyde <=> Betaine. Betaine aldehyde + NADP+ + H2O <=> Betaine + NADPH + 2 H+ (R02566, EC 1.2.1.8). Catalysed by betaine-aldehyde dehydrogenase: CBP34_05185.
- Nitrate <=> Nitrite. Nitrate + Hydroquinone <=> Nitrite + Quinone + H2O (R09497, EC 1.7.5.1). Catalysed by nitrate reductase gamma subunit: CBP34_01795.
- UDP-glucuronate <=> UDP-D-galacturonate (R01385, EC 5.1.3.6). Catalysed by UDP-glucuronate 4-epimerase: CBP34_17910.
- Hexadecanoic acid <=> Palmitoyl-CoA. ATP + Hexadecanoic acid + CoA <=> AMP + Palmitoyl-CoA + Diphosphate (R01280, EC 6.2.1.3). Catalysed by long-chain-fatty-acid---CoA ligase: CBP34_00130, CBP34_00700, CBP34_02055, CBP34_02415, CBP34_09295, CBP34_18350.
- Ubiquinone + NADH + H+ => Ubiquinol + NAD+. Ubiquinone + NADH + H+ + 4 H+ <=> Ubiquinol + NAD+ + 4 H+ (R11945, EC 7.1.1.2). Catalysed by NADH-quinone oxidoreductase subunit A: CBP34_13920; NADH-quinone oxidoreductase subunit B: CBP34_13915; NADH-quinone oxidoreductase subunit C: CBP34_13910; NADH-quinone oxidoreductase subunit D: CBP34_13905; NADH-quinone oxidoreductase subunit E: CBP34_13900; NADH-quinone oxidoreductase subunit F: CBP34_13895; NADH-quinone oxidoreductase subunit G: CBP34_13890; NADH-quinone oxidoreductase subunit H: CBP34_13885; NADH-quinone oxidoreductase subunit I: CBP34_13880; NADH-quinone oxidoreductase subunit J: CBP34_13875; NADH-quinone oxidoreductase subunit K: CBP34_13870; NADH-quinone oxidoreductase subunit L: CBP34_13865; NADH-quinone oxidoreductase subunit M: CBP34_13860; NADH-quinone oxidoreductase subunit N: CBP34_13855.
- D-Ribose 5-phosphate <=> 5-Phospho-alpha-D-ribose 1-diphosphate. ATP + D-Ribose 5-phosphate <=> AMP + 5-Phospho-alpha-D-ribose 1-diphosphate (R01049, EC 2.7.6.1). Catalysed by ribose-phosphate pyrophosphokinase: CBP34_07055, CBP34_09740, CBP34_15545.
- 2-Oxoadipate <=> Glutaryl-CoA. 2-Oxoadipate + CoA + NAD+ <=> Glutaryl-CoA + CO2 + NADH + H+ (R01933, EC 1.2.1.-). Catalysed by dihydrolipoyl dehydrogenase: CBP34_08735, CBP34_10030; 2-oxoglutarate dehydrogenase E2 component (dihydrolipoamide succinyltransferase): CBP34_08730.
- Malonyl-[acyl-carrier protein] + Hexadecanoyl-[acp] <=> 3-Oxostearoyl-[acp]. Hexadecanoyl-[acp] + Malonyl-[acyl-carrier protein] <=> 3-Oxostearoyl-[acp] + Acyl-carrier protein + CO2 (R07762, EC 2.3.1.179, 2.3.1.41). Catalysed by 3-oxoacyl-[acyl-carrier-protein] synthase I: CBP34_02470; 3-oxoacyl-[acyl-carrier-protein] synthase II: CBP34_14390.
- 3-Oxostearoyl-[acp] <=> (3R)-3-Hydroxyoctadecanoyl-[acyl-carrier protein]. 3-Oxostearoyl-[acp] + NADPH + H+ <=> (3R)-3-Hydroxyoctadecanoyl-[acyl-carrier protein] + NADP+ (R07763, EC 1.1.1.100). Catalysed by 3-oxoacyl-[acyl-carrier protein] reductase: CBP34_03840, fabG, CBP34_17100, CBP34_18485.
- (3R)-3-Hydroxyoctadecanoyl-[acyl-carrier protein] <=> (2E)-Octadecenoyl-[acp]. (3R)-3-Hydroxyoctadecanoyl-[acyl-carrier protein] <=> (2E)-Octadecenoyl-[acp] + H2O (R07764, EC 2.3.1.-, 4.2.1.-). Catalysed by 3-hydroxyacyl-[acyl-carrier-protein] dehydratase: CBP34_12855.
- (2E)-Octadecenoyl-[acp] <=> Octadecanoyl-[acyl-carrier protein]. (2E)-Octadecenoyl-[acp] + NADH + H+ <=> Octadecanoyl-[acyl-carrier protein] + NAD+ (R07765, EC 1.3.1.9). Catalysed by enoyl-[acyl-carrier protein] reductase I: CBP34_11225.
- Retinol <=> Retinal. Retinol + NAD+ <=> Retinal + NADH + H+ (R02124, EC 1.1.1.1). Catalysed by S-(hydroxymethyl)glutathione dehydrogenase / alcohol dehydrogenase: CBP34_06055.
- CoA <=> Acyl-carrier protein. CoA + Apo-[acyl-carrier protein] <=> Adenosine 3',5'-bisphosphate + Acyl-carrier protein (R01625, EC 2.7.8.7). Catalysed by holo-[acyl-carrier protein] synthase: CBP34_14330.
- Acetyl-CoA <=> Malonyl-CoA. Malonyl-CoA <=> Acetyl-CoA + CO2 (R00233, EC 4.1.1.9). Catalysed by malonyl-CoA decarboxylase: CBP34_07480.
- Acetoacetyl-CoA <=> Acetoacetate. Succinyl-CoA + Acetoacetate <=> Succinate + Acetoacetyl-CoA (R00410, EC 2.8.3.5). Catalysed by 3-oxoacid CoA-transferase subunit A: CBP34_10355; 3-oxoacid CoA-transferase subunit B: CBP34_10350.
- Acetoacetyl-CoA <=> Acetoacetate. ATP + Acetoacetate + CoA <=> AMP + Diphosphate + Acetoacetyl-CoA (R01357, EC 6.2.1.16). Catalysed by acetoacetyl-CoA synthetase: CBP34_00320.
- Acetoacetyl-CoA <=> (S)-3-Hydroxybutanoyl-CoA. (S)-3-Hydroxybutanoyl-CoA + NADP+ <=> Acetoacetyl-CoA + NADPH + H+ (R01976, EC 1.1.1.157). Catalysed by 3-hydroxybutyryl-CoA dehydrogenase: CBP34_02120, CBP34_08530.
- (R)-3-Hydroxybutanoyl-CoA <=> Poly-beta-hydroxybutyrate. n (R)-3-Hydroxybutanoyl-CoA <=> Poly-beta-hydroxybutyrate + n CoA (R04254, EC 2.3.1.304). Catalysed by poly[(R)-3-hydroxyalkanoate] polymerase subunit PhaC: CBP34_17965.
- Poly-beta-hydroxybutyrate <=> (R)-3-((R)-3-Hydroxybutanoyloxy)butanoate. Poly-beta-hydroxybutyrate + H2O <=> Poly[(R)-3-hydroxybutanoate]x + (R)-3-((R)-3-Hydroxybutanoyloxy)butanoate (R05118, EC 3.1.1.75). Catalysed by poly(3-hydroxybutyrate) depolymerase: CBP34_09275.
- (R)-3-((R)-3-Hydroxybutanoyloxy)butanoate <=> (R)-3-Hydroxybutanoate. (R)-3-((R)-3-Hydroxybutanoyloxy)butanoate + H2O <=> 2 (R)-3-Hydroxybutanoate (R00048, EC 3.1.1.22). Catalysed by hydroxybutyrate-dimer hydrolase: CBP34_06610.
- 3-Oxopropanoate <=> beta-Alanine. L-Alanine + 3-Oxopropanoate <=> Pyruvate + beta-Alanine (R00907, EC 2.6.1.18). Catalysed by beta-alanine--pyruvate transaminase: CBP34_19015.
- Methylmalonate <=> (R)-Methylmalonyl-CoA. Methylmalonate + CoA + ATP <=> (R)-Methylmalonyl-CoA + AMP + Diphosphate (R03383, EC 6.2.1.-). Catalysed by malonyl-CoA/methylmalonyl-CoA synthetase: CBP34_07495.
- Propanoyl-CoA <=> 2-Methylacetoacetyl-CoA. Propanoyl-CoA + Acetyl-CoA <=> CoA + 2-Methylacetoacetyl-CoA (R00927, EC 2.3.1.16). Catalysed by acetyl-CoA acyltransferase: CBP34_00695, CBP34_02705.
- 2,5-Dichloro-4-oxohex-2-enedioate <=> 2,5-Dichloro-carboxymethylenebut-2-en-4-olide. 2,5-Dichloro-carboxymethylenebut-2-en-4-olide + H2O <=> 2,5-Dichloro-4-oxohex-2-enedioate (R06835, EC 3.1.1.45). Catalysed by carboxymethylenebutenolidase: CBP34_01290, CBP34_14555.
- L-Glutamate <=> L-Glutamine. L-Glutamine + H2O <=> L-Glutamate + Ammonia (R00256, EC 6.3.5.5). Catalysed by carbamoyl-phosphate synthase large subunit: carB; carbamoyl-phosphate synthase small subunit: CBP34_12830.
- 2-Oxoglutarate <=> L-Glutamate. 2 L-Glutamate + NADP+ <=> L-Glutamine + 2-Oxoglutarate + NADPH + H+ (R00114, EC 1.4.1.13). Catalysed by glutamate synthase (NADPH) large chain: CBP34_16135; glutamate synthase (NADPH) small chain: gltD.
- L-Glutamate <=> (S)-1-Pyrroline-5-carboxylate. (S)-1-Pyrroline-5-carboxylate + NAD+ + 2 H2O <=> L-Glutamate + NADH + H+ (R00707, EC 1.2.1.88). Catalysed by RHH-type transcriptional regulator, proline utilization regulon repressor / proline dehydrogenase / delta 1-pyrroline-5-carboxylate dehydrogenase: putA.
- 2-Oxoglutarate <=> L-Glutamate. L-Glutamate + NAD+ + H2O <=> 2-Oxoglutarate + Ammonia + NADH + H+ (R00243, EC 1.4.1.3). Catalysed by glutamate dehydrogenase (NAD(P)+): CBP34_00740.
- Glyoxylate <=> Glycolate. Glycolate + NADP+ <=> Glyoxylate + NADPH + H+ (R00465, EC 1.1.1.79). Catalysed by glyoxylate/hydroxypyruvate/2-ketogluconate reductase: CBP34_08095; glyoxylate/hydroxypyruvate reductase: CBP34_16545.
- L-erythro-4-Hydroxyglutamate <=> L-1-Pyrroline-3-hydroxy-5-carboxylate. L-1-Pyrroline-3-hydroxy-5-carboxylate + NAD+ + 2 H2O <=> L-erythro-4-Hydroxyglutamate + NADH + H+ (R04444, EC 1.2.1.88). Catalysed by RHH-type transcriptional regulator, proline utilization regulon repressor / proline dehydrogenase / delta 1-pyrroline-5-carboxylate dehydrogenase: putA.
- L-erythro-4-Hydroxyglutamate <=> L-1-Pyrroline-3-hydroxy-5-carboxylate. L-1-Pyrroline-3-hydroxy-5-carboxylate + NADP+ + 2 H2O <=> L-erythro-4-Hydroxyglutamate + NADPH + H+ (R04445, EC 1.2.1.88). Catalysed by RHH-type transcriptional regulator, proline utilization regulon repressor / proline dehydrogenase / delta 1-pyrroline-5-carboxylate dehydrogenase: putA.
- L-erythro-4-Hydroxyglutamate <=> L-4-Hydroxyglutamate semialdehyde. L-erythro-4-Hydroxyglutamate + NADH + H+ <=> L-4-Hydroxyglutamate semialdehyde + NAD+ + H2O (R05051, EC 1.2.1.88). Catalysed by RHH-type transcriptional regulator, proline utilization regulon repressor / proline dehydrogenase / delta 1-pyrroline-5-carboxylate dehydrogenase: putA.
- Glyoxylate <=> Glycolate. Glycolate + Acceptor <=> Glyoxylate + Reduced acceptor (R00476, EC 1.1.99.14). Catalysed by glycolate dehydrogenase FAD-binding subunit: CBP34_00865; glycolate dehydrogenase iron-sulfur subunit: CBP34_00875.
- L-Threonine <=> L-2-Amino-3-oxobutanoic acid. L-Threonine + NAD+ <=> L-2-Amino-3-oxobutanoic acid + NADH + H+ (R01465, EC 1.1.1.103). Catalysed by threonine 3-dehydrogenase: CBP34_18205.
- D-Threonine <=> Glycine. D-Threonine <=> Glycine + Acetaldehyde (R08195, EC 4.1.2.42). Catalysed by D-threonine aldolase: CBP34_02340.
- Ammonia <=> Hydroxylamine. Ammonia + NAD+ + H2O <=> Hydroxylamine + NADH + H+ (R00143, EC 1.7.99.1). Catalysed by nitrite reductase (NO-forming) / hydroxylamine reductase: CBP34_08845.
- Pyruvate <=> (S)-Lactate. (S)-Lactate + 2 Ferricytochrome c <=> Pyruvate + 2 Ferrocytochrome c + 2 H+ (R00196, EC 1.1.2.3). Catalysed by L-lactate dehydrogenase (cytochrome): lldD (CBP34_14500).
- Acetate <=> Acetyl adenylate. ATP + Acetate <=> Diphosphate + Acetyl adenylate (R00316, EC 6.2.1.1). Catalysed by acetyl-CoA synthetase: CBP34_07435.
- Acetyl adenylate <=> Acetyl-CoA. Acetyl adenylate + CoA <=> AMP + Acetyl-CoA (R00236, EC 6.2.1.1). Catalysed by acetyl-CoA synthetase: CBP34_07435.
- Acetaldehyde <=> Acetate. Acetaldehyde + NAD+ + H2O <=> Acetate + NADH + H+ (R00710, EC 1.2.1.3). Catalysed by aldehyde dehydrogenase (NAD+): CBP34_12520.
- Acetaldehyde <=> Acetate. Acetaldehyde + NADP+ + H2O <=> Acetate + NADPH + H+ (R00711, EC 1.2.1.-). Catalysed by aldehyde dehydrogenase: CBP34_05200.
- Methylphosphonate <=> alpha-D-Ribose 1-methylphosphonate 5-triphosphate. ATP + Methylphosphonate <=> alpha-D-Ribose 1-methylphosphonate 5-triphosphate + Adenine (R10185, EC 2.7.8.37). Catalysed by alpha-D-ribose 1-methylphosphonate 5-triphosphate synthase subunit PhnL: CBP34_01980; alpha-D-ribose 1-methylphosphonate 5-triphosphate synthase subunit PhnI: CBP34_01960; alpha-D-ribose 1-methylphosphonate 5-triphosphate synthase subunit PhnH: CBP34_01955; alpha-D-ribose 1-methylphosphonate 5-triphosphate synthase subunit PhnG: CBP34_01950.
- alpha-D-Ribose 1-methylphosphonate 5-triphosphate <=> alpha-D-Ribose 1-methylphosphonate 5-phosphate. alpha-D-Ribose 1-methylphosphonate 5-triphosphate + H2O <=> alpha-D-Ribose 1-methylphosphonate 5-phosphate + Diphosphate (R10186, EC 3.6.1.63). Catalysed by alpha-D-ribose 1-methylphosphonate 5-triphosphate diphosphatase: CBP34_01985.
- alpha-D-Ribose 1-methylphosphonate 5-phosphate <=> alpha-D-Ribose 1,2-cyclic phosphate 5-phosphate. alpha-D-Ribose 1-methylphosphonate 5-phosphate + S-Adenosyl-L-methionine + Reduced acceptor <=> alpha-D-Ribose 1,2-cyclic phosphate 5-phosphate + Methane + L-Methionine + 5'-Deoxyadenosine + Acceptor (R10204, EC 4.7.1.1). Catalysed by alpha-D-ribose 1-methylphosphonate 5-phosphate C-P lyase: CBP34_01965.
- D-Ribose 1,5-bisphosphate <=> 5-Phospho-alpha-D-ribose 1-diphosphate. D-Ribose 1,5-bisphosphate + ATP <=> 5-Phospho-alpha-D-ribose 1-diphosphate + ADP (R06836, EC 2.7.4.23). Catalysed by ribose 1,5-bisphosphokinase: CBP34_01935.
- Pyruvate <=> (R)-Lactate. (R)-Lactate + 2 Ferricytochrome c <=> Pyruvate + 2 Ferrocytochrome c + 2 H+ (R00197, EC 1.1.2.4). Catalysed by D-lactate dehydrogenase (cytochrome): CBP34_00290.
- Pyruvate <=> Acetyl-CoA. Pyruvate + CoA + NAD+ <=> Acetyl-CoA + CO2 + NADH + H+ (R00209, EC 1.2.1.104). Catalysed by pyruvate dehydrogenase E1 component: CBP34_09835; dihydrolipoyl dehydrogenase: CBP34_08735, CBP34_10030; pyruvate dehydrogenase E2 component (dihydrolipoyllysine-residue acetyltransferase): CBP34_09830.
- Pyruvate <=> (R)-Lactate. (R)-Lactate + NAD+ <=> Pyruvate + NADH + H+ (R00704, EC 1.1.1.28). Catalysed by D-lactate dehydrogenase: CBP34_07070.
- Pyruvate <=> L-Cysteine. L-Cysteine + H2O <=> Hydrogen sulfide + Pyruvate + Ammonia (R00782, EC 4.4.1.13). Catalysed by cysteine-S-conjugate beta-lyase: CBP34_10180.
- L-Cystine <=> Thiocysteine. L-Cystine + H2O <=> Pyruvate + Ammonia + Thiocysteine (R02408, EC 4.4.1.13). Catalysed by cysteine-S-conjugate beta-lyase: CBP34_10180.
- D-Alanine <=> D-Alanyl-D-alanine. ATP + 2 D-Alanine <=> ADP + Orthophosphate + D-Alanyl-D-alanine (R01150, EC 6.3.2.4). Catalysed by D-alanine-D-alanine ligase: CBP34_02990.
- Pyruvate <=> Mercaptopyruvate. Mercaptopyruvate + Thioredoxin <=> Hydrogen sulfide + Pyruvate + Thioredoxin disulfide (R03105, EC 2.8.1.2). Catalysed by thiosulfate/3-mercaptopyruvate sulfurtransferase: CBP34_05490.
- L-Cysteine + [Enzyme]-cysteine <=> [Enzyme]-S-sulfanylcysteine. [Enzyme]-cysteine + L-Cysteine <=> [Enzyme]-S-sulfanylcysteine + L-Alanine (R07460, EC 2.8.1.7). Catalysed by cysteine desulfurase: CBP34_09940.
- Methylglyoxal <=> Hydroxyacetone. Methylglyoxal + NADPH + H+ <=> Hydroxyacetone + NADP+ (R02528, EC 1.1.1.-). Catalysed by NADP-dependent alcohol dehydrogenase: CBP34_01865.
- Phosphoenolpyruvate <=> Pyruvate. Nucleoside triphosphate + Pyruvate <=> NDP + Phosphoenolpyruvate (R02320, EC 2.7.1.40). Catalysed by pyruvate kinase: CBP34_18385.
- 2-Oxoglutarate <=> Succinyl-CoA. 2-Oxoglutarate + CoA + NAD+ <=> Succinyl-CoA + CO2 + NADH + H+ (R08549, EC 1.2.1.105). Catalysed by 2-oxoglutarate dehydrogenase E1 component: CBP34_08725; dihydrolipoyl dehydrogenase: CBP34_08735, CBP34_10030; 2-oxoglutarate dehydrogenase E2 component (dihydrolipoamide succinyltransferase): CBP34_08730.
- (3S)-Citramalyl-CoA <=> (S)-2-Methylmalate. Succinyl-CoA + (S)-2-Methylmalate <=> Succinate + (3S)-Citramalyl-CoA (R03154, EC 2.8.3.22). Catalysed by itaconate CoA-transferase: CBP34_00625.
- 4-Hydroxybutanoic acid <=> Succinate semialdehyde. 4-Hydroxybutanoic acid + NAD+ <=> Succinate semialdehyde + NADH + H+ (R01644, EC 1.1.1.61). Catalysed by 4-hydroxybutyrate dehydrogenase: CBP34_08425.
- 2-Hydroxy-2,4-pentadienoate <=> 2-Hydroxy-6-oxonona-2,4-diene-1,9-dioate. 2-Hydroxy-2,4-pentadienoate + Succinate <=> 2-Hydroxy-6-oxonona-2,4-diene-1,9-dioate + H2O (R02603, EC 3.7.1.14). Catalysed by 2-hydroxy-6-oxonona-2,4-dienedioate hydrolase: CBP34_06360, CBP34_10010.
- 2-Hydroxy-2,4-pentadienoate <=> 2-Hydroxy-6-oxoocta-2,4,7-trienoate. 2-Hydroxy-6-oxoocta-2,4,7-trienoate + H2O <=> 2-Hydroxy-2,4-pentadienoate + Acrylic acid (R05362, EC 3.7.1.9). Catalysed by 2-hydroxymuconate-semialdehyde hydrolase: CBP34_01105, CBP34_05305.
- 2-Hydroxy-6-oxoocta-2,4,7-trienoate <=> 3-Vinylcatechol. 3-Vinylcatechol + Oxygen <=> 2-Hydroxy-6-oxoocta-2,4,7-trienoate (R05404, EC 1.13.11.2). Catalysed by catechol 2,3-dioxygenase: CBP34_01080.
- 2-Methylpropanoyl-CoA <=> 2-Methylprop-2-enoyl-CoA. 2-Methylpropanoyl-CoA + Acceptor <=> 2-Methylprop-2-enoyl-CoA + Reduced acceptor (R02661, EC 1.3.8.1, 1.3.8.7). Catalysed by butyryl-CoA dehydrogenase: CBP34_16620; acyl-CoA dehydrogenase: CBP34_00345, CBP34_00620, CBP34_07995, CBP34_08510, CBP34_17040, CBP34_17425.
- 2-Methylprop-2-enoyl-CoA <=> (S)-3-Hydroxyisobutyryl-CoA. 2-Methylprop-2-enoyl-CoA + H2O <=> (S)-3-Hydroxyisobutyryl-CoA (R04224, EC 4.2.1.17). Catalysed by enoyl-CoA hydratase: CBP34_03565.
- (S)-3-Hydroxyisobutyrate <=> (S)-Methylmalonate semialdehyde. (S)-3-Hydroxyisobutyrate + NAD+ <=> (S)-Methylmalonate semialdehyde + NADH + H+ (R05066, EC 1.1.1.31). Catalysed by 3-hydroxyisobutyrate dehydrogenase: CBP34_01700, CBP34_09070.
- (S)-Methylmalonate semialdehyde <=> Propanoyl-CoA. (S)-Methylmalonate semialdehyde + CoA + NAD+ <=> Propanoyl-CoA + CO2 + NADH + H+ (R00935, EC 1.2.1.27). Catalysed by malonate-semialdehyde dehydrogenase (acetylating) / methylmalonate-semialdehyde dehydrogenase: CBP34_09090, CBP34_12925.
- (S)-Methylmalonate semialdehyde <=> Methylmalonate. (S)-Methylmalonate semialdehyde + NAD+ + H2O <=> Methylmalonate + NADH + H+ (R03869, EC 1.2.1.3). Catalysed by aldehyde dehydrogenase (NAD+): CBP34_12520.
- (S)-Methylmalonate semialdehyde <=> L-3-Aminoisobutanoate. L-Alanine + (S)-Methylmalonate semialdehyde <=> Pyruvate + L-3-Aminoisobutanoate (R04187, EC 2.6.1.18). Catalysed by beta-alanine--pyruvate transaminase: CBP34_19015.
- (9Z,12Z,15Z)-Octadecatrienoic acid <=> Phosphatidylcholine. Phosphatidylcholine + H2O <=> 1-Acyl-sn-glycero-3-phosphocholine + (9Z,12Z,15Z)-Octadecatrienoic acid (R07859, EC 3.1.1.4). Catalysed by phospholipase A1/A2: CBP34_17270.
- (9Z,12Z,15Z)-Octadecatrienoic acid <=> Phosphatidylcholine. Phosphatidylcholine + H2O <=> 2-Acyl-sn-glycero-3-phosphocholine + (9Z,12Z,15Z)-Octadecatrienoic acid (R07860, EC 3.1.1.32). Catalysed by phospholipase A1/A2: CBP34_17270.
- D-Phenylalanine <=> Phenylpyruvate. D-Phenylalanine + H2O + Quinone <=> Phenylpyruvate + Ammonia + Hydroquinone (R01374, EC 1.4.5.1). Catalysed by D-amino-acid dehydrogenase: CBP34_00430, CBP34_12920, CBP34_17355.
- Phenylpyruvate <=> 2-Hydroxyphenylacetate. Phenylpyruvate + Oxygen <=> 2-Hydroxyphenylacetate + CO2 (R01372, EC 1.13.11.27). Catalysed by 4-hydroxyphenylpyruvate dioxygenase: CBP34_02430.
- 2,5-Dihydroxybenzoate <=> Maleylpyruvate. 2,5-Dihydroxybenzoate + Oxygen <=> Maleylpyruvate (R02656, EC 1.13.11.4). Catalysed by gentisate 1,2-dioxygenase: CBP34_05180.
- L-Phenylalanine <=> 2-Phenylacetamide. L-Phenylalanine + Oxygen <=> 2-Phenylacetamide + CO2 (R00698, EC 1.11.1.21). Catalysed by catalase-peroxidase: CBP34_10370.
- L-Phenylalanine <=> L-Tyrosine. Tetrahydrobiopterin + L-Phenylalanine + Oxygen <=> Dihydrobiopterin + L-Tyrosine + H2O (R01795, EC 1.14.16.1). Catalysed by phenylalanine-4-hydroxylase: CBP34_02425.
- (S)-4-Hydroxymandelate <=> 4-Hydroxyphenylglyoxylate. (S)-4-Hydroxymandelate + Oxygen <=> 4-Hydroxyphenylglyoxylate + Hydrogen peroxide (R06633, EC 1.1.3.46). Catalysed by 4-hydroxymandelate oxidase: CBP34_10980.
- 4-Coumaryl alcohol <=> p-Hydroxyphenyl lignin (R04007, EC 1.11.1.21). Catalysed by catalase-peroxidase: CBP34_10370.
- Coniferyl alcohol <=> Guaiacyl lignin (R02596, EC 1.11.1.21). Catalysed by catalase-peroxidase: CBP34_10370.
- Sinapyl alcohol <=> Syringyl lignin (R03919, EC 1.11.1.21). Catalysed by catalase-peroxidase: CBP34_10370.
- Itaconate <=> Itaconyl-CoA. ATP + Itaconate + CoA <=> ADP + Orthophosphate + Itaconyl-CoA (R02404, EC 6.2.1.5). Catalysed by succinyl-CoA synthetase alpha subunit: CBP34_18565; succinyl-CoA synthetase beta subunit: CBP34_18560.
- Itaconate <=> Itaconyl-CoA. Succinyl-CoA + Itaconate <=> Succinate + Itaconyl-CoA (R02407, EC 2.8.3.-). Catalysed by itaconate CoA-transferase: CBP34_00625.
- GTP <=> Guanosine 3'-diphosphate 5'-triphosphate. ATP + GTP <=> AMP + Guanosine 3'-diphosphate 5'-triphosphate (R00429, EC 2.7.6.5). Catalysed by GTP pyrophosphokinase: CBP34_07845; GTP diphosphokinase / guanosine-3',5'-bis(diphosphate) 3'-diphosphatase: CBP34_15425; GTP pyrophosphokinase: CBP34_09280.
- Guanosine 3'-diphosphate 5'-triphosphate <=> Guanosine 3',5'-bis(diphosphate). Guanosine 3'-diphosphate 5'-triphosphate + H2O <=> Guanosine 3',5'-bis(diphosphate) + Orthophosphate (R03409, EC 3.6.1.11, 3.6.1.40). Catalysed by exopolyphosphatase / guanosine-5'-triphosphate,3'-diphosphate pyrophosphatase: CBP34_12745.
- Guanosine 3',5'-bis(diphosphate) <=> GDP. Guanosine 3',5'-bis(diphosphate) + H2O <=> GDP + Diphosphate (R00336, EC 3.1.7.2). Catalysed by GTP diphosphokinase / guanosine-3',5'-bis(diphosphate) 3'-diphosphatase: CBP34_15425.
- GDP <=> GTP. GTP + Pyruvate <=> GDP + Phosphoenolpyruvate (R00430, EC 2.7.1.40). Catalysed by pyruvate kinase: CBP34_18385.
- GTP <=> 3',5'-Cyclic GMP. GTP <=> 3',5'-Cyclic GMP + Diphosphate (R00434, EC 4.6.1.1). Catalysed by adenylate cyclase: CBP34_08495.
- 3',5'-Cyclic GMP <=> GMP. 3',5'-Cyclic GMP + H2O <=> GMP (R01234, EC 3.1.4.17). Catalysed by 3',5'-cyclic-nucleotide phosphodiesterase: CBP34_06245.
- Xanthosine 5'-phosphate <=> Xanthosine. Xanthosine 5'-phosphate + H2O <=> Xanthosine + Orthophosphate (R02719, EC 3.1.3.5). Catalysed by 5'-nucleotidase: CBP34_03340; 5'/3'-nucleotidase: CBP34_13390; 5'-nucleotidase / UDP-sugar diphosphatase: CBP34_18940.
- Xanthosine <=> Xanthine. Xanthosine + Orthophosphate <=> Xanthine + alpha-D-Ribose 1-phosphate (R02297, EC 2.4.2.1). Catalysed by purine/pyrimidine-nucleoside phosphorylase: CBP34_11925.
- dGTP <=> dGMP. dGTP + H2O <=> dGMP + Diphosphate (R01855, EC 3.6.1.-). Catalysed by XTP/dITP diphosphohydrolase: CBP34_15390.
- dGTP <=> Deoxyguanosine. dGTP + H2O <=> Deoxyguanosine + Triphosphate (R01856, EC 3.1.5.1). Catalysed by dGTPase: CBP34_16155.
- Deoxyguanosine <=> dGMP. dGMP + H2O <=> Deoxyguanosine + Orthophosphate (R01968, EC 3.1.3.5). Catalysed by 5'-nucleotidase: CBP34_03340; 5'/3'-nucleotidase: CBP34_13390; 5'-nucleotidase / UDP-sugar diphosphatase: CBP34_18940.
- Dihydrofolate <=> Folate. Dihydrofolate + NAD+ <=> Folate + NADH + H+ (R02235, EC 1.5.1.3). Catalysed by dihydrofolate reductase: CBP34_13040.
- Folate <=> Tetrahydrofolate. Tetrahydrofolate + 2 NAD+ <=> Folate + 2 NADH + 2 H+ (R00937, EC 1.5.1.3). Catalysed by dihydrofolate reductase: CBP34_13040.
- Tetrahydrofolate <=> 10-Formyltetrahydrofolate. 10-Formyltetrahydrofolate + H2O <=> Formate + Tetrahydrofolate (R00944, EC 3.5.1.10). Catalysed by formyltetrahydrofolate deformylase: CBP34_01745.
- Folinic acid <=> 5,10-Methenyltetrahydrofolate. ATP + Folinic acid + H+ <=> ADP + Orthophosphate + 5,10-Methenyltetrahydrofolate (R02301, EC 6.3.3.2). Catalysed by 5-formyltetrahydrofolate cyclo-ligase: CBP34_02400.
- Tetrahydrofolate <=> 5,10-Methenyltetrahydrofolate. 5'-Phosphoribosylglycinamide + 5,10-Methenyltetrahydrofolate + H2O <=> 5'-Phosphoribosyl-N-formylglycinamide + Tetrahydrofolate (R04326, EC 2.1.2.2). Catalysed by phosphoribosylglycinamide formyltransferase 1: CBP34_14875.
- Folate <=> Tetrahydrofolate. Tetrahydrofolate + 2 NADP+ <=> Folate + 2 NADPH + 2 H+ (R00940, EC 1.5.1.3). Catalysed by dihydrofolate reductase: CBP34_13040.
- Dihydrofolate <=> Folate. Dihydrofolate + NADP+ <=> Folate + NADPH + H+ (R02236, EC 1.5.1.3). Catalysed by dihydrofolate reductase: CBP34_13040.
- L-Methionine <=> Methanethiol. O-Acetyl-L-homoserine + Methanethiol <=> L-Methionine + Acetate (R00651, EC 2.5.1.49). Catalysed by O-acetylhomoserine (thiol)-lyase: CBP34_08445, CBP34_08795, CBP34_12995, CBP34_17205.
